RA11 (SystemsBioinformatics/pub-data): sucrose biosynthesis I (from photosynthesis)
Organism: Pseudomonas putida KT2440
4 reactions and 6 genes.

1. phosphoglycerate kinase;3-phosphoglycerate kinase, EC 2.7.2.3
   ATP + 3-phospho-D-glycerate <=> ADP + 3-phospho-D-glyceroyl-phosphate  (system)
   Genes: PP_4963

2. glyceraldehyde-3-phosphate dehydrogenase;glyceraldehyde 3-phosphate dehydrogenase;NAD+-dependent glyceraldehyde-3-phosphate dehydrogenase;NAD-dependent glyceraldehyde-3-phosphate dehydrogenase, EC 1.2.1.12
   D-glyceraldehyde 3-phosphate + NAD+ + phosphate <=> 3-phospho-D-glyceroyl-phosphate + NADH + H+  (system)
   Genes: PP_1009 or PP_2149

3. phosphoglucose isomerase;glucose-6-phosphate isomerase;Glucose-6-phosphate isomerase;glucose 6-phosphate isomerase;phosphohexose isomerase, EC 5.3.1.9
   D-glucose-6-phosphate <=> beta-D-fructofuranose 6-phosphate  (system)
   Genes: PP_1808 or PP_4701

4. fructose 1,6-bisphosphatase;fructose-1,6-bisphosphatase;fructose-1,6-biphosphate phosphatase, EC 3.1.3.11
   fructose 1,6-bisphosphate + H2O => beta-D-fructofuranose 6-phosphate + phosphate  (system)
   Genes: PP_5040

Genes: PP_4963, PP_1808, PP_4701, PP_5040, PP_1009, PP_2149